GCF_964249895.1 (pascalaldo/bigg_models_data): Glycine and Serine Metabolism
Organism: an organism or community that the file does not name
10 reactions and 16 genes.
The model file names no subsystems; reactions are grouped by the subsystem or pathway that their identifiers have in BiGG, VMH, KEGG or MetaCyc, so a group may be only a fragment of its pathway.

- 4-Hydroxy-L-threonine <-> Glycolaldehyde + Glycine in the cytosol. 4-hydroxy-L-threonine aldolase, no gene assigned.
- L-Serine + 5,6,7,8-Tetrahydrofolate <-> Glycine + H2O + 5,10-Methylenetetrahydrofolate in the cytosol. Glycine hydroxymethyltransferase, reversible (EC 2.1.2.1), encoded by CLOINNGCF_964249895_03060.
- NADP+ + D-Serine <-> 2-Aminomalonate semialdehyde + H+ + NADPH in the cytosol. D-serine dehydrogenase, encoded by CLOINNGCF_964249895_11610.
- NADP+ + L-Serine <-> 2-Aminomalonate semialdehyde + H+ + NADPH in the cytosol. L-serine dehydrogenase (EC 1.1.1.276), encoded by CLOINNGCF_964249895_11610.
- ATP + (R)-Glycerate -> D-Glycerate 2-phosphate + ADP + H+ in the cytosol. Glycerate kinase (EC 2.7.1.165, 2.7.1.31), encoded by CLOINNGCF_964249895_17170.
- L-Aspartate 4-semialdehyde + H+ + NADH -> L-Homoserine + NAD+ in the cytosol. Homoserine dehydrogenase  NADH   irreversible (EC 1.1.1.3), encoded by CLOINNGCF_964249895_14815.
- 3-Phospho-D-glycerate + NAD+ -> 3-Phosphohydroxypyruvate + H+ + NADH in the cytosol. Phosphoglycerate dehydrogenase (EC 1.1.1.95), encoded by CLOINNGCF_964249895_03265 or CLOINNGCF_964249895_05990 or CLOINNGCF_964249895_08635 or CLOINNGCF_964249895_12110 or CLOINNGCF_964249895_16005 or CLOINNGCF_964249895_20115 or CLOINNGCF_964249895_20490.
- 3-Phosphohydroxypyruvate + L-Glutamate -> 2-Oxoglutarate + O-Phospho-L-serine in the cytosol. Phosphoserine transaminase (EC 2.6.1.52), encoded by CLOINNGCF_964249895_08640.
- H2O + O-Phospho-L-serine -> Phosphate + L-Serine in the cytosol. Phosphoserine phosphatase (L-serine) (EC 3.1.3.3), encoded by CLOINNGCF_964249895_20220.
- L-Serine -> Ammonium + Pyruvate in the cytosol. L-serine deaminase (EC 4.3.1.15, 4.3.1.17, 4.3.1.19), encoded by CLOINNGCF_964249895_12345 or CLOINNGCF_964249895_13305 or CLOINNGCF_964249895_14280.

Genes: CLOINNGCF_964249895_11610, CLOINNGCF_964249895_03060, CLOINNGCF_964249895_17170, CLOINNGCF_964249895_14815, CLOINNGCF_964249895_03265, CLOINNGCF_964249895_05990, CLOINNGCF_964249895_08635, CLOINNGCF_964249895_12110, CLOINNGCF_964249895_16005, CLOINNGCF_964249895_20115, CLOINNGCF_964249895_20490, CLOINNGCF_964249895_08640, CLOINNGCF_964249895_20220, CLOINNGCF_964249895_12345, CLOINNGCF_964249895_13305, CLOINNGCF_964249895_14280